Path2Models BMID000000140212: Dioxin degradation
Organism: Vibrio splendidus (strain LGP32)
4 reactions and 5 genes.
The model assigns no subsystems; reactions are grouped by the KEGG pathway of their KEGG reaction, so a group may be only a fragment of its pathway. Arrows are two-way because the pipeline did not curate directions.

1. acetaldehyde:NAD+ oxidoreductase (CoA-acetylating), EC 1.2.1.10
   H(+) + NADH(2-) + acetyl-CoA(4-) <-> CoA + acetaldehyde + NAD(+)  (intracellular)
   Genes: VS_0958 or MetaCyc_GH64_3699_MONOMER or MetaCyc_GH64_3984_MONOMER or MetaCyc_GH64_1207_MONOMER
   KEGG R00228

2. 4-hydroxy-2-oxopentanoate pyruvate-lyase (acetaldehyde-forming), EC 4.1.3.39
   pyruvate + acetaldehyde <-> 4-hydroxy-2-oxopentanoate  (intracellular)
   KEGG R00750

3. R02601, EC 4.2.1.-, 4.2.1.80
   H2O + 2-Hydroxy-2,4-pentadienoate <-> 4-hydroxy-2-oxopentanoate  (intracellular)
   Genes: MetaCyc_GH64_4589_MONOMER
   KEGG R02601

4. 4-Oxalocrotonate carboxy-lyase, EC 4.1.1.77
   H(+) + (3E)-2-oxohex-3-enedioate <-> CO(2) + 2-Hydroxy-2,4-pentadienoate  (intracellular)
   KEGG R02602

Genes: VS_0958, MetaCyc_GH64_3699_MONOMER, MetaCyc_GH64_3984_MONOMER, MetaCyc_GH64_1207_MONOMER, MetaCyc_GH64_4589_MONOMER